# Integrated stress response (ISR) signaling pathway - Microbacterium sp. Clip185
KEGG pathway mcli04156
Organism: Microbacterium sp. Clip185 (Prokaryotes > Bacteria > Actinomycetota > Microbacterium)
Derived from the reference map by orthology, which does not show that the pathway is active here.
Only part of this genome's gene assignments is listed here.
Class: Cellular Processes > Cell growth and death

Genes:
* dnaK (PQV94_00730): molecular chaperone DnaK [K04043]
* groL (PQV94_11280): chaperonin GroEL [K04077; EC 5.6.1.7]
